Selenoamino acid metabolism in an organism or community that the file does not name
Subsystem of SRR9205827.asm1 (Gibbons-Lab/2021_microbiome_course_data), a genome-scale metabolic model of an organism or community that the file does not name. It holds 6 reactions and 6 genes.
The model file names no subsystems; reactions are grouped by the subsystem or pathway that their identifiers have in BiGG, VMH, KEGG or MetaCyc, so a group may be only a fragment of its pathway.

reaction | equation | compartment | EC | gene rule | PMID
SEAHCYSHYD: Se-Adenosylselenohomocysteine hydrolase | H2O + Se-Adenosylselenohomocysteine → Adenosine + Selenohomocysteine | cytosol | 3.3.1.1 | k141_4_317 | -
SEAHCYSHYD_1: Se-Adenosylselenohomocysteine hydrolase | H2O + Se-Adenosylselenohomocysteine ⇌ Adenosine + Selenohomocysteine | cytosol | 3.3.1.1 | k141_4_317 | -
SELADT: Selenate adenylyltransferase | ATP + H+ + Selenate → Adenylylselenate + Diphosphate | cytosol | 2.7.7.4 | k141_9_73 or (k141_9_74 and k141_9_75) | -
ADSELK: Adenylyl-selenate kinase | Adenylylselenate + ATP → 3'-Phosphoadenylylselenate + ADP + H+ | cytosol | 2.7.1.25 | k141_9_73 or (k141_9_74 and k141_9_75) | -
ACSERL: O3-Acetyl-L-serine acetate-lyase (adding hydrogen sulfide), cytosol | O-Acetyl-L-serine + Selenide → Acetate + Selenocysteine | cytosol | 2.5.1.47 | k141_4_32 | -
SELCYSLY3: Selenocysteine lyase (nadph) | NADPH + Selenocysteine → L-Alanine + NADP+ + Selenide | cytosol | - | k141_72_71 | -